Model Exported from COBRA Toolbox (emilpaulitz/PCM): MetaCyc:5-aminoimidazole ribonucleotide biosynthesis I
Organism: an organism or community that the file does not name
4 reactions and 9 genes.

1. PRAM_GAR lygase (PRAGL_h), EC 6.3.4.13
   Adenosine 5-triphosphate + Glycine + 5-phospho-beta-D-ribosylaminium -> Adenosine 5-diphosphate + Orthophosphate + H+, proton + 5-phosphoribosylglycineamide  (chloroplast)
   Genes: H0E87_007779

2. 5-phosphoribosylamine:diphosphate phospho-alpha-D-ribosyltransferase (glutamate-amidating) (R01072), EC 2.4.2.14
   Diphosphate, Pyrophosphate + Glutamate + 5-phospho-beta-D-ribosylaminium <-> H2O, water + Glutamine + 5-Phosphoribosyl 1-pyrophosphate  (chloroplast)
   Genes: H0E87_008242 or H0E87_017207 or lcl_JACEGQ020000004.1_prot_KAH8510620.1_794 or lcl_JACEGQ020000009.1_prot_KAH8498184.1_497

3. FGAM_L-glutamate amido-ligase (FGAMAL_h), EC 6.3.5.3
   H2O, water + Adenosine 5-triphosphate + Glutamine + 5-phosphoribosyl-formylglycinamide -> Adenosine 5-diphosphate + Orthophosphate + Glutamate + H+, proton + 5-phosphoribosyl-N-formyl glycineamidine  (chloroplast)
   Genes: lcl_JACEGQ020000010.1_prot_KAH8497044.1_2136 or lcl_JACEGQ020000010.1_prot_KAH8497045.1_2137

4. 2-Formamido-5-phospo-ribosyl acetamide cyclo-ligase (FPAL_h), EC 6.3.3.1
   Adenosine 5-triphosphate + 5-phosphoribosyl-N-formyl glycineamidine -> Adenosine 5-diphosphate + Orthophosphate + H+, proton + 5-Aminoimidazole ribonucleotide  (chloroplast)
   Genes: H0E87_005276 or lcl_JACEGQ020000002.1_prot_KAH8517270.1_2381